A KEGG organism pathway
Organism: Rhodopseudomonas palustris DX-1 (Prokaryotes > Bacteria > Alphaproteobacteria > Rhodopseudomonas)
Projected from a reference pathway through KEGG orthologs, so not all of it need apply to this organism.
Only part of this genome's gene assignments is listed here.

Interactions and regulation (reference wiring, genes placed by orthology)
- Key: -> activation, -| inhibition, => induced expression, =| repressed expression, --- binding, -+- dissociation, ..> indirect effect, -/- lost interaction, ... state change.
- Rpdx1_1180 [acrA]/Rpdx1_1446 [acrA]/Rpdx1_3133 [acrA] --- Rpdx1_3132 [acrB]
- Rpdx1_2594 [lpxA] -> KDO2-lipid A

Genes
- Rpdx1_2594: acyl-(acyl-carrier-protein)--UDP-N-acetylglucosamine O-acyltransferase [K00677; EC 2.3.1.129]
- Rpdx1_3060: cell wall hydrolase/autolysin [K01448; EC 3.5.1.28]
- Rpdx1_1180: efflux transporter, RND family, MFP subunit [K03585]
- Rpdx1_1446: efflux transporter, RND family, MFP subunit [K03585]
- Rpdx1_3133: efflux transporter, RND family, MFP subunit [K03585]
- Rpdx1_1870: protease Do [K04771; EC 3.4.21.107]
- Rpdx1_3572: protease Do [K04771; EC 3.4.21.107]
- Rpdx1_4756: protease Do [K04771; EC 3.4.21.107]
- Rpdx1_3132: transporter, hydrophobe/amphiphile efflux-1 (HAE1) family [K18138]

The pathway described above: Cationic antimicrobial peptide (CAMP) resistance - Rhodopseudomonas palustris DX-1
KEGG pathway rpx01503
Class: Human Diseases > Drug resistance: antimicrobial
